Transport in an organism or community that the file does not name (part 1 of 3)
Subsystem of S29_minglc_871_04-11-2021 (andreas-wagner-uzh/community-assembly-2022), a genome-scale metabolic model of an organism or community that the file does not name. It holds 775 reactions.
The model file names no subsystems; reactions are grouped by the subsystem or pathway that their identifiers have in BiGG, VMH, KEGG or MetaCyc, so a group may be only a fragment of its pathway.

- 14glucan [extracellular space] => 14glucan [periplasm]. ijo1366_T_ECOLI_1392_14GLUCANtexi, no gene assigned.
- 14glucan [periplasm] + H2O [cytosol] + ATP [cytosol] => 1,4-alpha-D-glucan [cytosol] + ADP [cytosol] + Phosphate [cytosol] + H+ [cytosol]. ijo1366_T_ECOLI_1393_14GLUCANabcpp, no gene assigned.
- sulfac [extracellular space] <=> sulfac [periplasm]. ijo1366_T_ECOLI_2034_SULFACtex, no gene assigned.
- H2O [cytosol] + ATP [cytosol] + sulfac [periplasm] => ADP [cytosol] + Phosphate [cytosol] + H+ [cytosol] + Sulfoacetate [cytosol]. ijo1366_T_ECOLI_1633_SULFACabcpp, no gene assigned.
- acolipa [periplasm] => acolipa [extracellular space]. ECOLI_1464_ACOLIPAtex_nottransport, no gene assigned.
- D-Malate [extracellular space] <=> D-Malate [periplasm]. ijo1366_T_ECOLI_1935_MALDtex, no gene assigned.
- 2 H+ [periplasm] + D-Malate [periplasm] => 2 H+ [cytosol] + mal-D [cytosol]. ijo1366_T_ECOLI_1367_MALDt2_2pp, no gene assigned.
- Glycerate [extracellular space] <=> Glycerate [periplasm]. ijo1366_T_ECOLI_1818_GLYCAtex, no gene assigned.
- H+ [periplasm] + Glycerate [periplasm] <=> H+ [cytosol] + glyc-R [cytosol]. ijo1366_T_ECOLI_1819_GLYCAt2rpp, no gene assigned.
- H2O [cytosol] + ATP [cytosol] + 4-(Trimethylammonio)but-2-enoate [periplasm] => ADP [cytosol] + Phosphate [cytosol] + H+ [cytosol] + 4-(Trimethylammonio)but-2-enoate [cytosol]. ijo1366_T_ECOLI_1544_CTBTabcpp, no gene assigned.
- H+ [periplasm] + 4-(Trimethylammonio)but-2-enoate [periplasm] <=> H+ [cytosol] + 4-(Trimethylammonio)but-2-enoate [cytosol]. ijo1366_T_ECOLI_1677_CTBTt2rpp, no gene assigned.
- H2O [cytosol] + ATP [cytosol] + 1,2-dioctadec-11-enoyl-sn-glycerol 3-phosphate [cytosol] => ADP [cytosol] + Phosphate [cytosol] + H+ [cytosol] + pa181 [periplasm]. ijo1366_T_ECOLI_1603_PA181abcpp, no gene assigned.
- dAMP [extracellular space] <=> dAMP [periplasm]. ijo1366_T_ECOLI_1693_DAMPtex, no gene assigned.
- 2,5-Diaminopentanoate [extracellular space] <=> 2,5-Diaminopentanoate [periplasm]. ijo1366_T_ECOLI_1997_ORNtex, no gene assigned.
- H2O [cytosol] + ATP [cytosol] + 2,5-Diaminopentanoate [periplasm] => ADP [cytosol] + Phosphate [cytosol] + H+ [cytosol] + orn [cytosol]. ijo1366_T_ECOLI_1596_ORNabcpp, no gene assigned.
- ptrc [periplasm] + orn [cytosol] <=> Putrescine [cytosol] + 2,5-Diaminopentanoate [periplasm]. ijo1366_T_ECOLI_1996_PTRCORNt7pp, no gene assigned.
- arg-L [periplasm] + orn [cytosol] <=> L-Arginine [cytosol] + 2,5-Diaminopentanoate [periplasm]. ijo1366_T_ECOLI_1510_ARGORNt7pp, no gene assigned.
- L-Arginine [cytosol] + H+ [periplasm] => arg-L [periplasm] + H+ [cytosol]. ijo1366_T_ECOLI_1507_ARGt3pp, no gene assigned.
- arg-L [extracellular space] <=> arg-L [periplasm]. ijo1366_T_ECOLI_1508_ARGtex, no gene assigned.
- H2O [cytosol] + ATP [cytosol] + arg-L [periplasm] => ADP [cytosol] + Phosphate [cytosol] + L-Arginine [cytosol] + H+ [cytosol]. ijo1366_T_ECOLI_1509_ARGabcpp, no gene assigned.
- arg-L [periplasm] + agm [cytosol] <=> L-Arginine [cytosol] + agm [periplasm]. ijo1366_T_ECOLI_1476_ARGAGMt7pp, no gene assigned.
- agm [extracellular space] <=> agm [periplasm]. ijo1366_T_ECOLI_1477_AGMtex, no gene assigned.
- Fumarate [extracellular space] <=> Fumarate [periplasm]. ijo1366_T_ECOLI_1763_FUMtex, no gene assigned.
- 2 H+ [periplasm] + Fumarate [periplasm] => 2 H+ [cytosol] + fum [cytosol]. ijo1366_T_ECOLI_1764_FUMt2_2pp, no gene assigned.
- Succinate [cytosol] + Fumarate [periplasm] <=> succ [periplasm] + fum [cytosol]. T_ECOLI_1766_SUCFUMtpp, no gene assigned.
- Succinate [extracellular space] <=> succ [periplasm]. ijo1366_T_ECOLI_2032_SUCCtex, no gene assigned.
- succ [periplasm] + 2 H+ [periplasm] => Succinate [cytosol] + 2 H+ [cytosol]. ijo1366_T_ECOLI_1373_SUCCt2_2pp, no gene assigned.
- Succinate [cytosol] + tartr-L [periplasm] <=> succ [periplasm] + tartr-L [cytosol]. ijo1366_T_ECOLI_2031_TARTRt7pp, no gene assigned.
- succ [periplasm] + 3 H+ [periplasm] => Succinate [cytosol] + 3 H+ [cytosol]. ijo1366_T_ECOLI_1377_SUCCt2_3pp, no gene assigned.
- Succinate [cytosol] + H+ [periplasm] => succ [periplasm] + H+ [cytosol]. ijo1366_T_ECOLI_1879_SUCCt3pp, no gene assigned.
- Succinate [cytosol] + cit [periplasm] => succ [periplasm] + Citrate [cytosol]. ijo1366_T_ECOLI_1658_CITt7pp, no gene assigned.
- H+ [periplasm] + Citrate [cytosol] => H+ [cytosol] + cit [periplasm]. Citrate transport out via proton antiport (periplasm), no gene assigned.
- cit [extracellular space] <=> cit [periplasm]. ijo1366_T_ECOLI_1657_CITtex, no gene assigned.
- 3 H+ [periplasm] + Fumarate [periplasm] => 3 H+ [cytosol] + fum [cytosol]. ijo1366_T_ECOLI_1765_FUMt2_3pp, no gene assigned.
- maltpt [extracellular space] => maltpt [periplasm]. ijo1366_T_ECOLI_1940_MALTPTtexi, no gene assigned.
- H2O [cytosol] + ATP [cytosol] + maltpt [periplasm] => ADP [cytosol] + Phosphate [cytosol] + H+ [cytosol] + Maltopentaose [cytosol]. ijo1366_T_ECOLI_1584_MALTPTabcpp, no gene assigned.
- 2agpe181 [periplasm] => 2-Acyl-sn-glycero-3-phosphoethanolamine (n-C18:1) [cytosol]. ijo1366_T_ECOLI_1410_2AGPE181tipp, no gene assigned.
- 2hdecg3p [periplasm] => 2-hexadecanoyl-sn-glycerol 3-phosphate [cytosol]. ijo1366_T_ECOLI_1426_2AGPA160tipp, no gene assigned.
- Sorbitol [extracellular space] <=> Sorbitol [periplasm]. ijo1366_T_ECOLI_2022_SBTtex, no gene assigned.
- Phosphoenolpyruvate [cytosol] + Sorbitol [periplasm] => Pyruvate [cytosol] + sbt6p [cytosol]. ijo1366_T_ECOLI_2001_SBTptspp, no gene assigned.
- pyr [periplasm] + H+ [periplasm] <=> Pyruvate [cytosol] + H+ [cytosol]. ijo1366_T_ECOLI_1874_PYRt2rpp, no gene assigned.
- Propanal [cytosol] <=> Propanal [periplasm]. ijo1366_T_ECOLI_2009_PPALtpp, no gene assigned.
- ppal [extracellular space] <=> Propanal [periplasm]. ijo1366_T_ECOLI_2010_PPALtex, no gene assigned.
- progly [extracellular space] <=> progly [periplasm]. ijo1366_T_ECOLI_2014_PROGLYtex, no gene assigned.
- H2O [cytosol] + ATP [cytosol] + progly [periplasm] => ADP [cytosol] + Phosphate [cytosol] + H+ [cytosol] + L-Prolinylglycine [cytosol]. ijo1366_T_ECOLI_1628_PROGLYabcpp, no gene assigned.
- H+ [periplasm] + fe3dcit [extracellular space] => H+ [cytosol] + fe3dcit [periplasm]. ijo1366_T_ECOLI_1737_FE3DCITtonex, no gene assigned.
- H2O [cytosol] + ATP [cytosol] + fe3dcit [periplasm] => ADP [cytosol] + Phosphate [cytosol] + H+ [cytosol] + 2 Citrate [cytosol] + fe3 [cytosol]. ijo1366_T_ECOLI_1553_FE3DCITabcpp, no gene assigned.
- urea [extracellular space] <=> urea [periplasm]. ijo1366_T_ECOLI_2064_UREAtex, no gene assigned.
- urea [periplasm] <=> urea [cytosol]. ijo1366_T_ECOLI_2065_UREAtpp, no gene assigned.
- orot [extracellular space] <=> orot [periplasm]. ijo1366_T_ECOLI_1998_OROTtex, no gene assigned.
- 2 H+ [periplasm] + orot [periplasm] => 2 H+ [cytosol] + orot [cytosol]. ijo1366_T_ECOLI_1372_OROTt2_2pp, no gene assigned.
- acmum [extracellular space] => acmum [periplasm]. ijo1366_T_ECOLI_1460_ACMUMtex, no gene assigned.
- Phosphoenolpyruvate [cytosol] + acmum [periplasm] => Pyruvate [cytosol] + N-acetylmuramate 6-phosphate [cytosol]. ijo1366_T_ECOLI_1461_ACMUMptspp, no gene assigned.
- lcts [extracellular space] <=> LACT [periplasm]. ijo1366_T_ECOLI_1929_LCTStex, no gene assigned.
- H+ [periplasm] + LACT [periplasm] <=> H+ [cytosol] + LACT [cytosol]. ijo1366_T_ECOLI_1853_LCTStpp, no gene assigned.
- H+ [periplasm] + LACT [cytosol] => H+ [cytosol] + LACT [periplasm]. ijo1366_T_ECOLI_1852_LCTSt3ipp, no gene assigned.
- H2S [cytosol] => h2s [periplasm]. ijo1366_T_ECOLI_1903_H2St1pp, no gene assigned.
- h2s [extracellular space] <=> h2s [periplasm]. ijo1366_T_ECOLI_1904_H2Stex, no gene assigned.
- mmet [extracellular space] <=> mmet [periplasm]. ijo1366_T_ECOLI_1957_MMETtex, no gene assigned.
- H+ [periplasm] + mmet [periplasm] => H+ [cytosol] + mmet [cytosol]. ijo1366_T_ECOLI_1860_MMETt2pp, no gene assigned.
- manglyc [extracellular space] <=> manglyc [periplasm]. ijo1366_T_ECOLI_1947_MANGLYCtex, no gene assigned.
- Phosphoenolpyruvate [cytosol] + manglyc [periplasm] => Pyruvate [cytosol] + 2(alpha-D-Mannosyl-6-phosphate)-D-glycerate [cytosol]. ijo1366_T_ECOLI_1948_MANGLYCptspp, no gene assigned.
- fuc-L [extracellular space] <=> fuc-L [periplasm]. ijo1366_T_ECOLI_1761_FUCtex, no gene assigned.
- H+ [periplasm] + fuc-L [periplasm] <=> H+ [cytosol] + fuc-L [cytosol]. ijo1366_T_ECOLI_1762_FUCtpp, no gene assigned.
- glcn [extracellular space] <=> glcn [periplasm]. ijo1366_T_ECOLI_1800_GLCNtex, no gene assigned.
- H+ [periplasm] + glcn [periplasm] <=> H+ [cytosol] + glcn [cytosol]. ijo1366_T_ECOLI_1801_GLCNt2rpp, no gene assigned.
- sucr [extracellular space] <=> sucr [periplasm]. ijo1366_T_ECOLI_2033_SUCRtex, no gene assigned.
- Phosphoenolpyruvate [cytosol] + sucr [periplasm] => Pyruvate [cytosol] + suc6p [cytosol]. ijo1366_T_ECOLI_2002_SUCptspp, no gene assigned.
- H2O [cytosol] + ATP [cytosol] + crn [periplasm] => ADP [cytosol] + Phosphate [cytosol] + H+ [cytosol] + crn [cytosol]. ijo1366_T_ECOLI_1543_CRNabcpp, no gene assigned.
- H+ [periplasm] + crn [periplasm] <=> H+ [cytosol] + crn [cytosol]. ijo1366_T_ECOLI_1674_CRNt2rpp, no gene assigned.
- pnto-R [extracellular space] <=> pnto-R [periplasm]. ijo1366_T_ECOLI_2007_PNTOtex, no gene assigned.
- pnto-R [periplasm] + na1 [periplasm] => pnto-R [cytosol] + na1 [cytosol]. ijo1366_T_ECOLI_1969_PNTOt4pp, no gene assigned.
- H+ [periplasm] + na1 [cytosol] => H+ [cytosol] + na1 [periplasm]. ijo1366_T_ECOLI_1864_NAt3pp, no gene assigned.
- gly [periplasm] + na1 [periplasm] => Glycine [cytosol] + na1 [cytosol]. ijo1366_T_ECOLI_1813_GLYt4pp, no gene assigned.
- gly [periplasm] + H+ [periplasm] <=> Glycine [cytosol] + H+ [cytosol]. ijo1366_GLYt2pp_copy2, no gene assigned.
- 2 H+ [periplasm] + na1 [cytosol] => 2 H+ [cytosol] + na1 [periplasm]. ijo1366_T_ECOLI_1369_NAt3_2pp, no gene assigned.
- glu-L [periplasm] + na1 [periplasm] => L-Glutamate [cytosol] + na1 [cytosol]. ijo1366_T_ECOLI_1810_GLUt4pp, no gene assigned.
- glu-L [periplasm] + H+ [periplasm] <=> L-Glutamate [cytosol] + H+ [cytosol]. ijo1366_T_ECOLI_1809_GLUt2rpp, no gene assigned.
- glu-L [periplasm] + 4abut [cytosol] <=> L-Glutamate [cytosol] + 4abut [periplasm]. ijo1366_T_ECOLI_1440_GLUABUTt7pp, no gene assigned.
- H+ [periplasm] + 4abut [periplasm] => H+ [cytosol] + 4abut [cytosol]. ijo1366_T_ECOLI_1442_ABUTt2pp, no gene assigned.
- 4abut [extracellular space] <=> 4abut [periplasm]. ijo1366_T_ECOLI_1441_ABUTtex, no gene assigned.
- 3 H+ [periplasm] + 2 na1 [cytosol] => 3 H+ [cytosol] + 2 na1 [periplasm]. ijo1366_T_ECOLI_1375_NAt3_1p5pp, no gene assigned.
- ser-L [periplasm] + na1 [periplasm] => L-Serine [cytosol] + na1 [cytosol]. ijo1366_T_ECOLI_1972_SERt4pp, no gene assigned.
- ser-L [periplasm] + H+ [periplasm] <=> L-Serine [cytosol] + H+ [cytosol]. ijo1366_T_ECOLI_1877_SERt2rpp, no gene assigned.
- Ca2+ [cytosol] + na1 [periplasm] <=> ca2 [periplasm] + na1 [cytosol]. ijo1366_T_ECOLI_1647_CAt6pp, no gene assigned.
- ca2 [extracellular space] <=> ca2 [periplasm]. ijo1366_T_ECOLI_1648_CA2tex, no gene assigned.
- ac [periplasm] + na1 [periplasm] => Acetate [cytosol] + na1 [cytosol]. ijo1366_T_ECOLI_1448_ACt4pp, no gene assigned.
- ac [periplasm] + H+ [periplasm] <=> Acetate [cytosol] + H+ [cytosol]. ijo1366_T_ECOLI_1447_ACt2rpp, no gene assigned.
- glyclt [periplasm] + na1 [periplasm] => glyclt [cytosol] + na1 [cytosol]. ijo1366_T_ECOLI_1827_GLYCLTt4pp, no gene assigned.
- H+ [periplasm] + glyclt [periplasm] <=> H+ [cytosol] + glyclt [cytosol]. ijo1366_T_ECOLI_1826_GLYCLTt2rpp, no gene assigned.
- pro-L [periplasm] + na1 [periplasm] => L-Proline [cytosol] + na1 [cytosol]. ijo1366_T_ECOLI_1971_PROt4pp, no gene assigned.
- H+ [periplasm] + pro-L [periplasm] <=> H+ [cytosol] + L-Proline [cytosol]. ijo1366_T_ECOLI_1871_PROt2rpp, no gene assigned.
- ppa [periplasm] + na1 [periplasm] => ppa [cytosol] + na1 [cytosol]. ijo1366_T_ECOLI_1970_PPAt4pp, no gene assigned.
- thr-L [periplasm] + na1 [periplasm] => L-Threonine [cytosol] + na1 [cytosol]. ijo1366_T_ECOLI_1973_THRt4pp, no gene assigned.
- H+ [periplasm] + L-Threonine [cytosol] => H+ [cytosol] + thr-L [periplasm]. ijo1366_T_ECOLI_1880_THRt2pp, no gene assigned.
- H2O [cytosol] + ATP [cytosol] + thr-L [periplasm] => ADP [cytosol] + Phosphate [cytosol] + H+ [cytosol] + L-Threonine [cytosol]. ijo1366_T_ECOLI_1636_THRabcpp, no gene assigned.
- H+ [periplasm] + thr-L [periplasm] <=> H+ [cytosol] + L-Threonine [cytosol]. ijo1366_T_ECOLI_1881_THRt2rpp, no gene assigned.
- thr-L [extracellular space] <=> thr-L [periplasm]. ijo1366_T_ECOLI_2039_THRtex, no gene assigned.
- inost [periplasm] + na1 [periplasm] => inost [cytosol] + na1 [cytosol]. ijo1366_T_ECOLI_1918_INOSTt4pp, no gene assigned.
- L-Alanine [periplasm] + na1 [periplasm] => L-Alanine [cytosol] + na1 [cytosol]. ijo1366_T_ECOLI_1487_ALAt4pp, no gene assigned.
- L-Alanine [periplasm] + H+ [periplasm] <=> L-Alanine [cytosol] + H+ [cytosol]. ijo1366_ALAt2pp_copy2, no gene assigned.
- glcur1p [extracellular space] <=> glcur1p [periplasm]. ijo1366_T_ECOLI_1806_GLCUR1Ptex, no gene assigned.
- galt [extracellular space] <=> galt [periplasm]. ijo1366_T_ECOLI_1785_GALTtex, no gene assigned.
- Phosphoenolpyruvate [cytosol] + galt [periplasm] => Pyruvate [cytosol] + galt1p [cytosol]. ijo1366_T_ECOLI_1786_GALTptspp, no gene assigned.
- g3ps [extracellular space] <=> g3ps [periplasm]. ijo1366_T_ECOLI_1772_G3PStex, no gene assigned.
- H2O [cytosol] + ATP [cytosol] + g3ps [periplasm] => ADP [cytosol] + Phosphate [cytosol] + H+ [cytosol] + g3ps [cytosol]. ijo1366_T_ECOLI_1563_G3PSabcpp, no gene assigned.
- 4hba [cytosol] => 4hba [extracellular space]. T_ECOLI_254_DM_4HBA, no gene assigned.
- H2O [cytosol] + ATP [cytosol] + Phosphatidylglycerol (dihexadec-9-enoyl, n-C16:1) [cytosol] => ADP [cytosol] + Phosphate [cytosol] + H+ [cytosol] + pg161 [periplasm]. ijo1366_T_ECOLI_1615_PG161abcpp, no gene assigned.
- acgam1p [extracellular space] <=> acgam1p [periplasm]. ijo1366_T_ECOLI_1457_ACGAM1Ptex, no gene assigned.
- zn2 [extracellular space] <=> Zn2+ [periplasm]. ijo1366_T_ECOLI_2074_Zn2tex, no gene assigned.
- H2O [cytosol] + ATP [cytosol] + Zn2+ [periplasm] => ADP [cytosol] + Phosphate [cytosol] + Zn2+ [cytosol] + H+ [cytosol]. ijo1366_T_ECOLI_1642_ZNabcpp, no gene assigned.
- Zn2+ [cytosol] + H+ [periplasm] => Zn2+ [periplasm] + H+ [cytosol]. ijo1366_T_ECOLI_1896_ZN2t3pp, no gene assigned.
- Zn2+ [periplasm] => Zn2+ [cytosol]. ijo1366_T_ECOLI_2075_ZN2tpp, no gene assigned.
- H2O [cytosol] + ATP [cytosol] + Zn2+ [cytosol] => ADP [cytosol] + Phosphate [cytosol] + Zn2+ [periplasm] + H+ [cytosol]. ijo1366_T_ECOLI_1641_ZN2abcpp, no gene assigned.
- etha [extracellular space] <=> etha [periplasm]. ijo1366_T_ECOLI_1723_ETHAtex, no gene assigned.
- H+ [periplasm] + etha [periplasm] => H+ [cytosol] + etha [cytosol]. ijo1366_T_ECOLI_1724_ETHAt2pp, no gene assigned.
- H2O [cytosol] + ATP [cytosol] + 1,2-ditetradecanoyl-sn-glycerol 3-phosphate [cytosol] => ADP [cytosol] + Phosphate [cytosol] + H+ [cytosol] + pa140 [periplasm]. ijo1366_T_ECOLI_1598_PA140abcpp, no gene assigned.
- 2agpg160 [periplasm] => 2-Acyl-sn-glycero-3-phosphoglycerol (n-C16:0) [cytosol]. ijo1366_T_ECOLI_1414_2AGPG160tipp, no gene assigned.
- acgam [extracellular space] <=> acgam [periplasm]. ijo1366_T_ECOLI_1455_ACGAtex, no gene assigned.
- Phosphoenolpyruvate [cytosol] + acgam [periplasm] => Pyruvate [cytosol] + acgam6p [cytosol]. ijo1366_T_ECOLI_1456_ACGAptspp, no gene assigned.
- ethso3 [extracellular space] <=> ethso3 [periplasm]. ijo1366_T_ECOLI_1725_ETHSO3tex, no gene assigned.
- H2O [cytosol] + ATP [cytosol] + ethso3 [periplasm] => ADP [cytosol] + Phosphate [cytosol] + H+ [cytosol] + Ethanesulfonate [cytosol]. ijo1366_T_ECOLI_1550_ETHSO3abcpp, no gene assigned.
- for [extracellular space] <=> for [periplasm]. ijo1366_T_ECOLI_1750_FORtex, no gene assigned.
- for [periplasm] + 2 H+ [cytosol] + Q [cytosol] => CO2 [cytosol] + H+ [periplasm] + QH2 [cytosol]. ECOLI_1752_FDH4pp_nottransport, no gene assigned.
- Nitrate [periplasm] + QH2 [cytosol] => H2O [periplasm] + Nitrite [periplasm] + Q [cytosol]. ijo1366_ECOLI_1987_NO3R1bpp_nottransport, no gene assigned.
- 2 H+ [periplasm] + Nitrite [periplasm] + 3 Menaquinol [cytosol] => 2 H2O [periplasm] + 3 mql7 [cytosol] + nh4 [periplasm]. ijo1366_T_ECOLI_1366_NTRIR4pp, no gene assigned.
- 2 H+ [cytosol] + H2 [cytosol] + mql7 [cytosol] => 2 H+ [periplasm] + Menaquinol [cytosol]. ijo1366_T_ECOLI_1360_HYD2pp, no gene assigned.
- Menaquinol [cytosol] + DMSO [periplasm] => H2O [periplasm] + Methyl sulfide [periplasm] + mql7 [cytosol]. ijo1366_ECOLI_1709_DMSOR1pp_nottransport, no gene assigned.
- dms [extracellular space] <=> Methyl sulfide [periplasm]. ijo1366_T_ECOLI_1707_DMStex, no gene assigned.
- NADH [cytosol] + 4 H+ [cytosol] + mql7 [cytosol] => NAD [cytosol] + 3 H+ [periplasm] + Menaquinol [cytosol]. ijo1366_T_ECOLI_1379_NADH17pp, no gene assigned.
- Nitrate [periplasm] + Menaquinol [cytosol] => H2O [periplasm] + Nitrite [periplasm] + mql7 [cytosol]. ijo1366_ECOLI_1963_NO3R2bpp_nottransport, no gene assigned.
- H+ [periplasm] + Nitrite [periplasm] <=> H+ [cytosol] + no2 [cytosol]. ijo1366_T_ECOLI_1866_NO2t2rpp, no gene assigned.
- no2 [cytosol] + Nitrate [periplasm] => Nitrite [periplasm] + no3 [cytosol]. ijo1366_T_ECOLI_1984_NO3t7pp, no gene assigned.
- 2 H+ [periplasm] + Nitrite [periplasm] + 3 QH2 [cytosol] => 2 H2O [periplasm] + 3 Q [cytosol] + nh4 [periplasm]. ijo1366_T_ECOLI_1371_NTRIR3pp, no gene assigned.
- H2O [periplasm] + glc-D [periplasm] + Q [cytosol] => H+ [periplasm] + glcn [periplasm] + QH2 [cytosol]. ijo1366_ECOLI_1798_GLCDpp_nottransport, no gene assigned.
- 0.5 O2 [cytosol] + 4 H+ [cytosol] + QH2 [cytosol] => H2O [cytosol] + 4 H+ [periplasm] + Q [cytosol]. ijo1366_T_ECOLI_1378_CYTBO3_4pp, no gene assigned.
- NADH [cytosol] + 4 H+ [cytosol] + Q [cytosol] => NAD [cytosol] + 3 H+ [periplasm] + QH2 [cytosol]. ijo1366_T_ECOLI_1380_NADH16pp, no gene assigned.
- 2 H+ [cytosol] + no3 [cytosol] + QH2 [cytosol] => H2O [cytosol] + 2 H+ [periplasm] + no2 [cytosol] + Q [cytosol]. ijo1366_T_ECOLI_1365_NO3R1pp, no gene assigned.
- 2 H+ [cytosol] + H2 [cytosol] + Q [cytosol] => 2 H+ [periplasm] + QH2 [cytosol]. ijo1366_T_ECOLI_1361_HYD1pp, no gene assigned.
- 0.5 O2 [cytosol] + 2 H+ [cytosol] + QH2 [cytosol] => H2O [cytosol] + 2 H+ [periplasm] + Q [cytosol]. ijo1366_T_ECOLI_1359_CYTBDpp, no gene assigned.
- for [periplasm] + 2 H+ [cytosol] + Q [cytosol] => co2 [periplasm] + H+ [periplasm] + QH2 [cytosol]. Formate dehydrogenase (quinone-8) (periplasm), no gene assigned.
- no2 [extracellular space] <=> Nitrite [periplasm]. ijo1366_T_ECOLI_1985_NO2tex, no gene assigned.
- 2 H+ [cytosol] + no3 [cytosol] + Menaquinol [cytosol] => H2O [cytosol] + 2 H+ [periplasm] + no2 [cytosol] + mql7 [cytosol]. ijo1366_T_ECOLI_1364_NO3R2pp, no gene assigned.
- for [periplasm] + 2 H+ [cytosol] + mql7 [cytosol] => CO2 [cytosol] + H+ [periplasm] + Menaquinol [cytosol]. ECOLI_1751_FDH5pp_nottransport, no gene assigned.
- 0.5 O2 [cytosol] + 2 H+ [cytosol] + Menaquinol [cytosol] => H2O [cytosol] + 2 H+ [periplasm] + mql7 [cytosol]. ijo1366_T_ECOLI_1363_CYTBD2pp, no gene assigned.
- for [periplasm] + 2 H+ [cytosol] + mql7 [cytosol] => co2 [periplasm] + H+ [periplasm] + Menaquinol [cytosol]. Formate Dehydrogenase (menaquinone-8) (periplasm), no gene assigned.
- H+ [periplasm] + tmao [periplasm] + Menaquinol [cytosol] => H2O [periplasm] + tma [periplasm] + mql7 [cytosol]. ijo1366_ECOLI_1863_TMAOR1pp_nottransport, no gene assigned.
- tma [extracellular space] <=> tma [periplasm]. ijo1366_T_ECOLI_2043_TMAtex, no gene assigned.
- for [periplasm] + H+ [periplasm] => for [cytosol] + H+ [cytosol]. ijo1366_T_ECOLI_1753_FORt2pp, no gene assigned.
- for [cytosol] => for [periplasm]. ijo1366_T_ECOLI_1749_FORtppi, no gene assigned.
- glyc3p [extracellular space] <=> glyc3p [periplasm]. ijo1366_T_ECOLI_1823_GLYC3Ptex, no gene assigned.
- H2O [cytosol] + ATP [cytosol] + glyc3p [periplasm] => ADP [cytosol] + Phosphate [cytosol] + H+ [cytosol] + Glycerol-3-phosphate [cytosol]. ijo1366_T_ECOLI_1569_GLYC3Pabcpp, no gene assigned.
- Phosphate [cytosol] + glyc3p [periplasm] => Phosphate [periplasm] + Glycerol-3-phosphate [cytosol]. ijo1366_T_ECOLI_1824_GLYC3Pt6pp, no gene assigned.
- nh4 [extracellular space] <=> nh4 [periplasm]. ijo1366_T_ECOLI_1976_NH4tex, no gene assigned.
- fald [extracellular space] <=> fald [periplasm]. ijo1366_T_ECOLI_1730_FALDtex, no gene assigned.
- fald [periplasm] <=> Formaldehyde [cytosol]. ijo1366_T_ECOLI_1731_FALDtpp, no gene assigned.
- pser-L [extracellular space] <=> pser-L [periplasm]. ijo1366_T_ECOLI_2016_PSERtex, no gene assigned.
- mal-L [extracellular space] <=> mal-L [periplasm]. ijo1366_T_ECOLI_1936_MALtex, no gene assigned.
- 3 H+ [periplasm] + mal-L [periplasm] => 3 H+ [cytosol] + L-Malate [cytosol]. ijo1366_T_ECOLI_1376_MALt2_3pp, no gene assigned.
- H+ [periplasm] + L-Malate [cytosol] => H+ [cytosol] + mal-L [periplasm]. L-malate transport out via proton antiport (periplasm), no gene assigned.
- 2 H+ [periplasm] + mal-L [periplasm] => 2 H+ [cytosol] + L-Malate [cytosol]. ijo1366_T_ECOLI_1368_MALt2_2pp, no gene assigned.
- H+ [periplasm] + cbl1 [extracellular space] => H+ [cytosol] + cbl1 [periplasm]. ijo1366_T_ECOLI_1650_CBL1tonex, no gene assigned.
- H2O [cytosol] + ATP [cytosol] + cbl1 [periplasm] => ADP [cytosol] + Phosphate [cytosol] + H+ [cytosol] + cbl1 [cytosol]. ijo1366_T_ECOLI_1525_CBL1abcpp, no gene assigned.
- cys-L [extracellular space] <=> cys-L [periplasm]. ijo1366_T_ECOLI_1687_CYStex, no gene assigned.
- H2O [cytosol] + ATP [cytosol] + cys-L [periplasm] => ADP [cytosol] + Phosphate [cytosol] + H+ [cytosol] + L-Cysteine [cytosol]. ijo1366_T_ECOLI_1549_CYSabcpp, no gene assigned.
- H2O [cytosol] + ATP [cytosol] + L-Cysteine [cytosol] => ADP [cytosol] + Phosphate [cytosol] + H+ [cytosol] + cys-L [periplasm]. ijo1366_T_ECOLI_1548_CYSabc2pp, no gene assigned.
- L-Cysteine [cytosol] => cys-L [periplasm]. ijo1366_T_ECOLI_1686_CYStpp, no gene assigned.
- H+ [periplasm] + fe3hox-un [cytosol] => H+ [cytosol] + fe3hox-un [periplasm]. T_ECOLI_1739_FE3HOXUtex, no gene assigned.
- H+ [periplasm] + fe3hox-un [periplasm] => H+ [cytosol] + fe3hox-un [extracellular space]. T_ECOLI_1740_FE3HOXUtpp, no gene assigned.
- H+ [periplasm] + fe3hox-un [periplasm] => H+ [cytosol] + fe3hox-un [extracellular space]. Fe(III)hydroxamate unloaded secretion (extracellular), no gene assigned.
- galct-D [extracellular space] <=> galct-D [periplasm]. ijo1366_T_ECOLI_1779_GALCTtex, no gene assigned.
- H+ [periplasm] + galct-D [periplasm] <=> H+ [cytosol] + galct-D [cytosol]. ijo1366_T_ECOLI_1780_GALCTt2rpp, no gene assigned.
- cys-D [extracellular space] <=> D-Cysteine [periplasm]. ijo1366_T_ECOLI_1685_CYSDtex, no gene assigned.
- H2O [cytosol] + ATP [cytosol] + D-Cysteine [periplasm] => ADP [cytosol] + Phosphate [cytosol] + H+ [cytosol] + D-Cysteine [cytosol]. ijo1366_T_ECOLI_1547_CYSDabcpp, no gene assigned.
- gmp [extracellular space] <=> gmp [periplasm]. ijo1366_T_ECOLI_1828_GMPtex, no gene assigned.
- gal-bD [extracellular space] <=> gal-bD [periplasm]. ijo1366_T_ECOLI_1775_GALBDtex, no gene assigned.
- H2O [cytosol] + ATP [cytosol] + Phosphatidylethanolamine (didodecanoyl, n-C12:0) [cytosol] => ADP [cytosol] + Phosphate [cytosol] + H+ [cytosol] + pe120 [periplasm]. ijo1366_T_ECOLI_1604_PE120abcpp, no gene assigned.
- co2 [periplasm] <=> CO2 [cytosol]. ijo1366_T_ECOLI_1662_CO2tpp, no gene assigned.
- xmp [extracellular space] <=> xmp [periplasm]. ijo1366_T_ECOLI_2070_XMPtex, no gene assigned.
- 12dgr181 [periplasm] => 1,2-Diacyl-sn-glycerol (dioctadec-11-enoyl, n-C18:1) [cytosol]. ijo1366_T_ECOLI_1387_12DGR181tipp, no gene assigned.
- 2hdec9eg3p [periplasm] => 2-hexadec-9-enoyl-sn-glycerol 3-phosphate [cytosol]. ijo1366_T_ECOLI_1425_2AGPA161tipp, no gene assigned.
- Pyruvate [extracellular space] <=> pyr [periplasm]. ijo1366_T_ECOLI_2018_PYRtex, no gene assigned.
- trp-L [extracellular space] <=> trp-L [periplasm]. ijo1366_T_ECOLI_2046_TRPtex, no gene assigned.
- trp-L [periplasm] + H+ [periplasm] <=> L-Tryptophan [cytosol] + H+ [cytosol]. ijo1366_T_ECOLI_1885_TRPt2rpp, no gene assigned.
- psclys [extracellular space] <=> psclys [periplasm]. ijo1366_T_ECOLI_2015_PSCLYStex, no gene assigned.
- H+ [periplasm] + psclys [periplasm] => H+ [cytosol] + Psicoselysine [cytosol]. ijo1366_T_ECOLI_1872_PSCLYSt2pp, no gene assigned.
- 2agpg141 [periplasm] => 2-Acyl-sn-glycero-3-phosphoglycerol (n-C14:1) [cytosol]. ijo1366_T_ECOLI_1413_2AGPG141tipp, no gene assigned.
- H+ [periplasm] + anhgm3p [periplasm] => H+ [cytosol] + N-Acetyl-D-glucosamine(anhydrous)N-Acetylmuramyl-tripeptide [cytosol]. ijo1366_ECOLI_1497_AGM3Pt2pp_nottransport, no gene assigned.
- 12ppd-S [extracellular space] <=> 12ppd-S [periplasm]. ijo1366_T_ECOLI_1390_12PPDStex, no gene assigned.
- 12ppd-S [periplasm] <=> 12ppd-S [cytosol]. ijo1366_T_ECOLI_1391_12PPDStpp, no gene assigned.
- ser-D [extracellular space] <=> ser-D [periplasm]. ijo1366_T_ECOLI_2023_DSERtex, no gene assigned.
- H+ [periplasm] + ser-D [periplasm] => H+ [cytosol] + ser-D [cytosol]. ijo1366_T_ECOLI_1876_DSERt2pp, no gene assigned.
- H2O [cytosol] + ATP [cytosol] + Phosphatidylglycerophosphate (dihexadec-9-enoyl, n-C16:1) [cytosol] => ADP [cytosol] + Phosphate [cytosol] + H+ [cytosol] + pgp161 [periplasm]. ijo1366_T_ECOLI_1622_PGP161abcpp, no gene assigned.
- gal [extracellular space] <=> gal [periplasm]. ijo1366_T_ECOLI_1776_GALtex, no gene assigned.
- H2O [cytosol] + ATP [cytosol] + gal [periplasm] => ADP [cytosol] + Phosphate [cytosol] + H+ [cytosol] + gal [cytosol]. ijo1366_T_ECOLI_1564_GALabcpp, no gene assigned.
- H+ [periplasm] + gal [periplasm] => H+ [cytosol] + gal [cytosol]. ijo1366_T_ECOLI_1777_GALt2pp, no gene assigned.
- 3'-CMP [extracellular space] <=> 3cmp [periplasm]. ijo1366_T_ECOLI_1433_3CMPtex, no gene assigned.
- chol [extracellular space] <=> chol [periplasm]. ijo1366_T_ECOLI_1655_CHLtex, no gene assigned.
- H2O [cytosol] + ATP [cytosol] + chol [periplasm] => ADP [cytosol] + Phosphate [cytosol] + H+ [cytosol] + chol [cytosol]. ijo1366_T_ECOLI_1528_CHLabcpp, no gene assigned.
- H+ [periplasm] + chol [periplasm] => H+ [cytosol] + chol [cytosol]. ijo1366_T_ECOLI_1656_CHLt2pp, no gene assigned.
- LalaDgluMdapDala [extracellular space] <=> LalaDgluMdapDala [periplasm]. ijo1366_T_ECOLI_1927_4PEPTtex, no gene assigned.
- H2O [cytosol] + ATP [cytosol] + LalaDgluMdapDala [periplasm] => ADP [cytosol] + Phosphate [cytosol] + H+ [cytosol] + L-alanine-D-glutamate-meso-2,6-diaminoheptanedioate-D-alanine [cytosol]. ijo1366_ECOLI_1928_4PEPTabcpp_nottransport, no gene assigned.
- acgal [extracellular space] <=> acgal [periplasm]. ijo1366_T_ECOLI_1453_ACGALtex, no gene assigned.
- ni2 [extracellular space] <=> ni2 [periplasm]. ijo1366_T_ECOLI_1978_NI2tex, no gene assigned.
- H2O [cytosol] + ATP [cytosol] + ni2 [periplasm] => ADP [cytosol] + Phosphate [cytosol] + H+ [cytosol] + ni2 [cytosol]. ijo1366_T_ECOLI_1595_NI2uabcpp, no gene assigned.
- H2O [cytosol] + ATP [cytosol] + ni2 [cytosol] => ADP [cytosol] + Phosphate [cytosol] + H+ [cytosol] + ni2 [periplasm]. ijo1366_T_ECOLI_1594_NI2abcpp, no gene assigned.
- ni2 [periplasm] => ni2 [cytosol]. ijo1366_T_ECOLI_1979_NI2tpp, no gene assigned.
- H+ [periplasm] + ni2 [cytosol] => H+ [cytosol] + ni2 [periplasm]. ijo1366_T_ECOLI_1865_NI2t3pp, no gene assigned.
- etoh [extracellular space] <=> etoh [periplasm]. ijo1366_T_ECOLI_1726_ETOHtex, no gene assigned.
- H+ [periplasm] + etoh [periplasm] <=> H+ [cytosol] + etoh [cytosol]. T_ECOLI_1727_ETOHt2rpp, no gene assigned.
- etoh [periplasm] <=> etoh [cytosol]. Ethanol reversible transport via diffusion (periplasm), no gene assigned.
- 23cgmp [extracellular space] <=> 23cgmp [periplasm]. ijo1366_T_ECOLI_1398_23CGMPtex, no gene assigned.
- H2O [cytosol] + ATP [cytosol] + 1,2-didodecanoyl-sn-glycerol 3-phosphate [cytosol] => ADP [cytosol] + Phosphate [cytosol] + H+ [cytosol] + pa120 [periplasm]. ijo1366_T_ECOLI_1597_PA120abcpp, no gene assigned.
- oxam [cytosol] => oxam [extracellular space]. T_ECOLI_1115_DM_OXAM, no gene assigned.
- H2O [cytosol] + ATP [cytosol] + Phosphatidylglycerol (ditetradecanoyl, n-C14:0) [cytosol] => ADP [cytosol] + Phosphate [cytosol] + H+ [cytosol] + pg140 [periplasm]. ijo1366_T_ECOLI_1612_PG140abcpp, no gene assigned.
- acmana [extracellular space] <=> acmana [periplasm]. ijo1366_T_ECOLI_1458_ACMANAtex, no gene assigned.
- Phosphoenolpyruvate [cytosol] + acmana [periplasm] => Pyruvate [cytosol] + acmanap [cytosol]. ijo1366_T_ECOLI_1459_ACMANAptspp, no gene assigned.
- 2ddglcn [extracellular space] <=> 2ddglcn [periplasm]. ijo1366_T_ECOLI_1419_DDGLCNtex, no gene assigned.
- H+ [periplasm] + 2ddglcn [periplasm] <=> H+ [cytosol] + 2ddglcn [cytosol]. ijo1366_T_ECOLI_1420_DDGLCNt2rpp, no gene assigned.
- g6p [extracellular space] <=> g6p [periplasm]. ijo1366_T_ECOLI_1773_G6Ptex, no gene assigned.
- 2 Phosphate [cytosol] + g6p [periplasm] => 2 Phosphate [periplasm] + D-glucose-6-phosphate [cytosol]. ijo1366_T_ECOLI_1774_G6Pt6_2pp, no gene assigned.
- H2O [cytosol] + ATP [cytosol] + Phosphatidylglycerol (dioctadec-11-enoyl, n-C18:1) [cytosol] => ADP [cytosol] + Phosphate [cytosol] + H+ [cytosol] + pg181 [periplasm]. ijo1366_T_ECOLI_1617_PG181abcpp, no gene assigned.
- o2 [extracellular space] <=> O2 [periplasm]. ijo1366_T_ECOLI_1990_O2tex, no gene assigned.
- cyan [extracellular space] <=> cyan [periplasm]. ijo1366_T_ECOLI_1682_CYANtex, no gene assigned.
- hxan [extracellular space] <=> hxan [periplasm]. ijo1366_T_ECOLI_1911_HYXNtex, no gene assigned.
- hxan [periplasm] <=> HYXN [cytosol]. ijo1366_T_ECOLI_1912_HYXNtpp, no gene assigned.
- Acetaldehyde [extracellular space] <=> acald [periplasm]. ijo1366_T_ECOLI_1451_ACALDtex, no gene assigned.
- acald [periplasm] <=> Acetaldehyde [cytosol]. ijo1366_T_ECOLI_1452_ACALDtpp, no gene assigned.
- H2O [cytosol] + ATP [cytosol] + Phosphatidylethanolamine (ditetradec-7-enoyl, n-C14:1) [cytosol] => ADP [cytosol] + Phosphate [cytosol] + H+ [cytosol] + pe141 [periplasm]. ijo1366_T_ECOLI_1606_PE141abcpp, no gene assigned.
- cynt [extracellular space] <=> cynt [periplasm]. ijo1366_T_ECOLI_1683_CYNTtex, no gene assigned.
- H+ [periplasm] + cynt [periplasm] => H+ [cytosol] + cynt [cytosol]. ijo1366_T_ECOLI_1684_CYNTt2pp, no gene assigned.
- 3hpppn [extracellular space] <=> 3hpppn [periplasm]. ijo1366_T_ECOLI_1437_HPPPNtex, no gene assigned.
- 3hpppn [periplasm] + H+ [periplasm] <=> 3-(3-hydroxy-phenyl)propionate [cytosol] + H+ [cytosol]. ijo1366_T_ECOLI_1438_HPPPNt2rpp, no gene assigned.
- H+ [periplasm] + hom-L [cytosol] => H+ [cytosol] + hom-L [periplasm]. ijo1366_T_ECOLI_1841_HOMt2pp, no gene assigned.
- hom-L [extracellular space] <=> hom-L [periplasm]. ijo1366_T_ECOLI_1909_HOMtex, no gene assigned.
- frulys [extracellular space] <=> frulys [periplasm]. ijo1366_T_ECOLI_1757_FRULYStex, no gene assigned.
- H+ [periplasm] + frulys [periplasm] => H+ [cytosol] + Fructoselysine [cytosol]. ijo1366_T_ECOLI_1758_FRULYSt2pp, no gene assigned.
- galur [extracellular space] <=> galur [periplasm]. ijo1366_T_ECOLI_1787_GALURtex, no gene assigned.
- H+ [periplasm] + galur [periplasm] <=> H+ [cytosol] + galur [cytosol]. ijo1366_T_ECOLI_1788_GALURt2rpp, no gene assigned.
- gam [extracellular space] <=> gam [periplasm]. ijo1366_T_ECOLI_1789_GAMtex, no gene assigned.
- Phosphoenolpyruvate [cytosol] + gam [periplasm] => Pyruvate [cytosol] + gam6p [cytosol]. ijo1366_T_ECOLI_1790_GAMptspp, no gene assigned.
- Glucuronate [extracellular space] <=> glcur [periplasm]. ijo1366_T_ECOLI_1804_GLCURtex, no gene assigned.
- H+ [periplasm] + glcur [periplasm] <=> H+ [cytosol] + glcur [cytosol]. ijo1366_T_ECOLI_1805_GLCURt2rpp, no gene assigned.
- so3 [extracellular space] <=> so3 [periplasm]. ijo1366_T_ECOLI_2028_SO3tex, no gene assigned.
- his-L [extracellular space] <=> his-L [periplasm]. ijo1366_T_ECOLI_1908_HIStex, no gene assigned.
- H+ [periplasm] + his-L [periplasm] <=> H+ [cytosol] + L-Histidine [cytosol]. ijo1366_T_ECOLI_1840_HISt2rpp, no gene assigned.
- H2O [cytosol] + ATP [cytosol] + his-L [periplasm] => ADP [cytosol] + Phosphate [cytosol] + H+ [cytosol] + L-Histidine [cytosol]. ijo1366_T_ECOLI_1573_HISabcpp, no gene assigned.
- H2O [cytosol] + ATP [cytosol] + Phosphate [periplasm] => ADP [cytosol] + 2 Phosphate [cytosol] + H+ [cytosol]. ijo1366_T_ECOLI_1626_PIuabcpp, no gene assigned.
- cu2 [extracellular space] <=> cu2 [periplasm]. ijo1366_T_ECOLI_1680_CU2tex, no gene assigned.
- cu2 [periplasm] => cu2 [cytosol]. ijo1366_T_ECOLI_1681_CU2tpp, no gene assigned.
- H2O [cytosol] + ATP [cytosol] + cu2 [cytosol] => ADP [cytosol] + Phosphate [cytosol] + H+ [cytosol] + cu2 [periplasm]. ijo1366_T_ECOLI_1546_CU2abcpp, no gene assigned.
- gly [extracellular space] <=> gly [periplasm]. ijo1366_T_ECOLI_1811_GLYtex, no gene assigned.
- gly [periplasm] + H+ [periplasm] => Glycine [cytosol] + H+ [cytosol]. ijo1366_T_ECOLI_1812_GLYt2pp, no gene assigned.
- xtsn [extracellular space] <=> xtsn [periplasm]. ijo1366_T_ECOLI_2071_XTSNtex, no gene assigned.
- H+ [periplasm] + xtsn [periplasm] <=> H+ [cytosol] + xtsn [cytosol]. ijo1366_T_ECOLI_1893_XTSNt2rpp, no gene assigned.
- val-L [extracellular space] <=> L-Valine [periplasm]. ijo1366_T_ECOLI_2067_VALtex, no gene assigned.
- H+ [periplasm] + L-Valine [periplasm] <=> H+ [cytosol] + L-Valine [cytosol]. ijo1366_T_ECOLI_1891_VALt2rpp, no gene assigned.
- H2O [cytosol] + ATP [cytosol] + L-Valine [periplasm] => ADP [cytosol] + Phosphate [cytosol] + H+ [cytosol] + L-Valine [cytosol]. ijo1366_T_ECOLI_1639_VALabcpp, no gene assigned.
- hxa [extracellular space] <=> hxa [periplasm]. ijo1366_T_ECOLI_1910_HXAtex, no gene assigned.
- ATP [cytosol] + CoA [cytosol] + H+ [periplasm] + hxa [periplasm] => PPi [cytosol] + AMP [cytosol] + H+ [cytosol] + hxcoa [cytosol]. ijo1366_ECOLI_1533_FACOAL60t2pp_nottransport, no gene assigned.
- H+ [periplasm] + hxa [periplasm] <=> H+ [cytosol] + hxa [cytosol]. ijo1366_T_ECOLI_1842_HEXt2rpp, no gene assigned.
- 2agpe141 [periplasm] => 2-Acyl-sn-glycero-3-phosphoethanolamine (n-C14:1) [cytosol]. ijo1366_T_ECOLI_1406_2AGPE141tipp, no gene assigned.
- H2O [cytosol] + ATP [cytosol] + Heme [cytosol] => ADP [cytosol] + Phosphate [cytosol] + pheme [periplasm] + H+ [cytosol]. ijo1366_T_ECOLI_1625_PHEMEabcpp, no gene assigned.
- pheme [periplasm] => pheme [extracellular space]. ijo1366_T_ECOLI_2005_PHEMEtiex, no gene assigned.
- 23dappa [extracellular space] <=> 23dappa [periplasm]. ijo1366_T_ECOLI_1400_23DAPPAtex, no gene assigned.
- H+ [periplasm] + 23dappa [periplasm] => H+ [cytosol] + 2,3-Diaminopropionate [cytosol]. ijo1366_T_ECOLI_1401_23DAPPAt2pp, no gene assigned.